# Bacterial secretion system - Arcobacter sp. 15-2
KEGG pathway arco03070
Organism: Arcobacter sp. 15-2 (Prokaryotes > Bacteria > Campylobacterota > Arcobacter)
Derived from the reference map by orthology, which does not show that the pathway is active here.
Only part of this genome's gene assignments is listed here.
Class: Environmental Information Processing > Membrane transport

Gram-negative bacteria secrete a wide range of proteins whose functions include biogenesis of organelles, such as pilli and flagella, nutrient acquisition, virulence, and efflux of drugs and other toxins. Six distinct secretion systems have been shown to mediate protein export through the inner and outer membranes of Gram-negative bacteria. These pathways are highly conserved throughout the Gram-negative bacterial species. In Gram-positive bacteria, secreted proteins are commonly translocated across the single membrane by the Sec pathway or the two-arginine (Tat) pathway.

## Genes
- gspG (ALC152_15690): general secretion pathway protein G [K02456]
- secG (ALC152_11890): preprotein translocase subunit SecG [K03075]
